Methane metabolism in Streptococcus sp. HSISB1
Subsystem of 1316409.3 (emmamglass/PATHGENN), a genome-scale metabolic model of Streptococcus sp. HSISB1. It holds 4 reactions and 4 genes.
The model file names no subsystems; reactions are grouped by the subsystem or pathway that their identifiers have in BiGG, VMH, KEGG or MetaCyc, so a group may be only a fragment of its pathway.
The model names genes by KEGG entries, such as slu:KE3_0819. These are probably homologs, not this organism's own genes.

1. Phosphofructokinase, EC 2.7.1.11
   ATP + D-fructose-6-phosphate <=> D-fructose-1,6-bisphosphate + ADP + H+  (cytosol)
   Genes: slu:KE3_0819

2. Fructose-Bisphosphate Aldolase, Putative, EC 4.1.2.13
   Glycerone-phosphate + Glyceraldehyde3-phosphate <=> D-fructose-1,6-bisphosphate  (cytosol)
   Genes: sga:GALLO_0255

3. (2S)-Lactyl-2-Diphospho-5'-Guanosine:7,8-Didemethyl-8-Hydroxy-5-Deazariboflavin Lactylphosphotransferase, EC 2.7.8.28
   7,8-didemethyl-8-hydroxy-5-deazariboflavin + lactyl-(2)-diphospho-(5')-guanosine => 10-[(2S,3S,4R)-5-{[(1S)-1-carboxylatoethyl phosphonato]oxy}-2,3,4-trihydroxypentyl]-8-hydroxy- 2,4-dioxo-2H,3H,4H,10H-pyrimido[4,5-b]quinolin-3-ide + H+ + GMP  (cytosol)
   Genes: msi:Msm_0974

4. 5,10-methylenetetrahydromethanopterin:glycine hydroxymethyltransferase, EC 2.1.2.-, 2.1.2.1
   H4MPT + L-Serine <=> 5,10-Methylenetetrahydromethanopterin + H2O + Glycine  (cytosol)
   Genes: sgg:SGGBAA2069_c10150

Genes: slu:KE3_0819, msi:Msm_0974, sga:GALLO_0255, sgg:SGGBAA2069_c10150